AGORA2 Bacillus cereus R309803: Exchange/demand reaction
Organism: Bacillus cereus R309803
215 reactions and 136 genes.

- ATP + H2O → ADP + H+ + phosphate in the cytosol. Demand for ATP, Cytosolic, no gene assigned. MetaNetX MNXR892.
- → DNA replication in the cytosol. DNA replication, encoded by BCERE0009_RS17750 and BCERE0009_RS21645 and (WP_000982024.1 or WP_002113227.1 or BCERE0009_RS26010 or BCERE0009_RS10060) and BCERE0009_RS01385 and (BCERE0009_RS25905 or WP_001282869.1) and unknown gene and BCERE0009_RS16680 and (BCERE0009_RS17140 or BCERE0009_RS10685 or BCERE0009_RS28065 or BCERE0009_RS06625) and (WP_000375165.1 or BCERE0009_RS19160) and BCERE0009_RS21770 and BCERE0009_RS00065 and (WP_000528215.1 or WP_000640869.1 or BCERE0009_RS19645 or BCERE0009_RS26580) and BCERE0009_RS19500 and (BCERE0009_RS25925 or BCERE0009_RS26770 or BCERE0009_RS12310) and BCERE0009_RS16675 and BCERE0009_RS19155 and BCERE0009_RS01390 and BCERE0009_RS25930 and unknown gene and (WP_000372377.1 or BCERE0009_RS25910) and BCERE0009_RS00105 and BCERE0009_RS17855 and (WP_001286952.1 or BCERE0009_RS17675 or WP_000520747.1).
- → Protein biosynthesis in the cytosol. Protein biosynthesis, encoded by BCERE0009_RS26005 and BCERE0009_RS17800 and BCERE0009_RS00425 and BCERE0009_RS25935 and BCERE0009_RS00535 and BCERE0009_RS22615 and BCERE0009_RS21315 and BCERE0009_RS00515 and BCERE0009_RS21560 and BCERE0009_RS17730 and BCERE0009_RS00540 and BCERE0009_RS00435 and BCERE0009_RS00580 and BCERE0009_RS00385 and BCERE0009_RS21625 and BCERE0009_RS00490 and BCERE0009_RS00665 and BCERE0009_RS00140 and BCERE0009_RS17645 and unknown gene and BCERE0009_RS00545 and BCERE0009_RS00505 and BCERE0009_RS00500 and BCERE0009_RS21240 and BCERE0009_RS01445 and unknown gene and BCERE0009_RS00560 and BCERE0009_RS00655 and BCERE0009_RS00615 and BCERE0009_RS18130 and BCERE0009_RS00605 and BCERE0009_RS21620 and BCERE0009_RS00345 and BCERE0009_RS00550 and BCERE0009_RS20560 and BCERE0009_RS00555 and BCERE0009_RS00415 and BCERE0009_RS00030 and BCERE0009_RS25080 and BCERE0009_RS21305 and BCERE0009_RS01450 and BCERE0009_RS00470 and BCERE0009_RS00520 and BCERE0009_RS20485 and BCERE0009_RS00390 and (BCERE0009_RS15110 or BCERE0009_RS05370) and BCERE0009_RS00475 and (BCERE0009_RS19780 or BCERE0009_RS20305) and BCERE0009_RS01455 and BCERE0009_RS19570 and (BCERE0009_RS10035 or BCERE0009_RS25390) and BCERE0009_RS00480 and BCERE0009_RS22205 and BCERE0009_RS00510 and BCERE0009_RS17710 and BCERE0009_RS00430 and BCERE0009_RS21555 and BCERE0009_RS00460 and (WP_000655433.1 or BCERE0009_RS00275) and BCERE0009_RS19505 and BCERE0009_RS00465 and BCERE0009_RS00525 and (BCERE0009_RS17990 or BCERE0009_RS10015) and BCERE0009_RS00485 and BCERE0009_RS00610 and (WP_000978791.1 or BCERE0009_RS17845) and BCERE0009_RS00495 and (BCERE0009_RS22170 or BCERE0009_RS24045) and BCERE0009_RS17550 and unknown gene and BCERE0009_RS26015 and BCERE0009_RS00575 and BCERE0009_RS26030 and (BCERE0009_RS10730 or BCERE0009_RS21635) and (BCERE0009_RS10000 or BCERE0009_RS20555) and BCERE0009_RS21565 and BCERE0009_RS00530.
- → RNA transcription in the cytosol. RNA transcription, encoded by (BCERE0009_RS25830 or BCERE0009_RS09980) and BCERE0009_RS17715 and BCERE0009_RS00595 and unknown gene and BCERE0009_RS00590 and (WP_000564259.1 or BCERE0009_RS17755 or WP_001146870.1) and BCERE0009_RS17590 and (WP_000728894.1 or BCERE0009_RS25940) and BCERE0009_RS25825 and BCERE0009_RS00420 and (BCERE0009_RS19650 or WP_000764060.1) and BCERE0009_RS06495 and unknown gene.
Boundary reactions, cytosol, leaves the system: 2-(Hydroxymethyl)phenol; 4-Hydroxy-benzyl alcohol; 5-deoxyribose; 5-Methylthio-D-ribose; S-Adenosyl-4-methylthio-2-oxobutanoate; Hydroquinone; Sodium; Biotin; 5-Deoxyadenosine; teichuronic acid (GlcA + GalNac, 45 repeating unit); [ThiS protein].
Boundary reactions, cytosol, both ways: 4,5-dihydroxy-2,3-pentanedione; Produced biomass; Peptidoglycan polymer (n-1 subunits); Sulfur; Thiocarboxy-[ThiS protein].
Boundary reactions, extracellular space, both ways: 2-Hydroxyphenylacetate; 2-Oxobutanoate; (3,4-dihydroxyphenyl)acetate; 3-Hydroxyphenylacetate; 4-Aminobutanoate; 5-Aminosalicylic Acid (Mesalamine); 5-Fluorouracil; 7-Aminoclonazepam; chenodeoxycholate; L-cysteate(1-); Tyr-194 of apo-glycogenin protein (primer for glycogen synthesis); Acetate; N-Acetyl-5-Aminosalicylic Acid; Acetoacetate; Acetaldehyde; N-acetyl-D-glucosamine; N-Acetylisoniazid; (R)-Acetoin; Adenosine; Adenosylcobalamin; 2-Oxoglutarate; L-alanine; L-alanyl-L-aspartate; L-alanyl-L-glutamine; L-alanyl-L-glutamate; L-alanylglycine; L-alanyl-L-histidine; L-alanyl-L-leucine; L-alanyl-L-threonine; 7-Amino Nitrozepam; L-arabinose; Arbutin; L-arginine; Arsenobetaine; L-asparagine; arsenite; arsenate; L-aspartate; (R)-3-hydroxybutyrate; R R 2 3 Butanediol; Biotin; Butyrate; butanesulfonate; benzoate; Benzamide; calcium(2+); Cadmium; cellobiose; L-cysteinylglycine; Chloramphenicol; Choline; Cholate; Citrate; Chloride; Carbon dioxide; Co2+; crotonobetaine; Cu2+; L-cysteine; Cytidine; Clonazepam; 2-deoxyadenosine; deoxycholic acid; Deoxycytidine; Dextrin; Gemcitabine; 2,2-Difluorodeoxyuridine; glycochenodeoxycholate; Deoxyguanosine; 5,6-Dihydro-5-fluorouracil; Deoxyinosine; 2-deoxy-D-ribose; Deoxyuridine; ethanesulfonate; Ethanol; 5-Fluorocytosine; Fe2+; Fe3+; Ferrichrome; Folate; Formate; D-Fructose; galactitol; D-Glucosamine; gamma-butyrobetaine; glycolaldehyde; glycocholate; D-glucose; D-gluconate; L-glutamine; L-glutamate; Glycine; Glycyl-L-asparagine; Glycyl-L-aspartate; glycine betaine; Glycerol; Glycerol 3-phosphate; Gly-Cys; Glycyl-L-glutamine; Glycyl-L-glutamate; glycogen, structure 2 (glycogenin-1,6-{7[1,4-Glc], 4[1,4-Glc]}); glycogen, structure 4 (glycogenin-1,6-{2[1,4-Glc], [1,4-Glc]}); glycogen, structure 5 (glycogenin-2[1,4-Glc]); Glycylleucine; Glycyl-L-methionine; Glycylphenylalanine; Glycylproline; Glycyl-L-tyrosine; proton; Water; Hydrogen sulfide; hexanesulfonate; Hg2+; L-histidine; Hypoxanthine; L-isoleucine; Inosine; Isethionic acid; Isoniazid; potassium; Kestose (2 fru, 1 glc inulin-type fructo-oligosaccharide); Kestopentaose (4 fru, 1 glc inulin-type fructo-oligosaccharide); Kestotetraose (3 fru, 1 glc inulin-type fructo-oligosaccharide); D-lactate; L-lactate; L-leucine; L-lysine; Maltose; Maltohexaose; maltotriose; D-Mannose; methanol; D-Methionine; L-methionine; L-methionyl-L-alanine; L-methionine-R-sulfoxide; L-Methionine Sulfoxide; magnesium; Mn2+; D-Mannitol; Molybdate; 3-(n-Morpholino)Propanesulfonic Acid; Menaquinone 7; Menaquinone 8; methanesulfonate; Sodium; Nicotinate; Nitrosochloramphenicol; Ammonium; Nitrite.
Boundary reactions, extracellular space, both ways: Nitrate; Nitrazepam, Benzalin, Neozepam; O2; Ornithine; Orotate; oxalate(2-); Lead; L-phenylalanine; Protoheme; hydrogenphosphate; Pimelate; (R)-Pantothenate; Diphosphate; L-proline; Putrescine; Pyruvate; R406; R788 (Fostamatinib); D-ribose; Riboflavin; Salicin; D-glucitol; L-serine; sulfate; Spermidine; starch, structure 1 (1,6-{7[1,4-Glc], 4[1,4-Glc]}); starch, structure 2 (1,6-{2[1,4-Glc], [1,4-Glc]}); Succinate; Sucrose; sulfoacetate; Taurine; taurocholate; taurochenodeoxycholate; Taurodeoxycholic acid; Thiamin; L-threonine; Thymidine; Trehalose; L-tryptophan; L-tyrosine; uracil; Uridine; L-valine; Xanthine; Zinc.

Genes: BCERE0009_RS17750, BCERE0009_RS21645, WP_000982024.1, WP_002113227.1, BCERE0009_RS26010, BCERE0009_RS10060, BCERE0009_RS01385, BCERE0009_RS25905, WP_001282869.1, BCERE0009_RS16680, BCERE0009_RS17140, BCERE0009_RS10685, BCERE0009_RS28065, BCERE0009_RS06625, WP_000375165.1, BCERE0009_RS19160, BCERE0009_RS21770, BCERE0009_RS00065, WP_000528215.1, WP_000640869.1, BCERE0009_RS19645, BCERE0009_RS26580, BCERE0009_RS19500, BCERE0009_RS25925, BCERE0009_RS26770, BCERE0009_RS12310, BCERE0009_RS16675, BCERE0009_RS19155, BCERE0009_RS01390, BCERE0009_RS25930, WP_000372377.1, BCERE0009_RS25910, BCERE0009_RS00105, BCERE0009_RS17855, WP_001286952.1, BCERE0009_RS17675, WP_000520747.1, BCERE0009_RS26005, BCERE0009_RS17800, BCERE0009_RS00425, BCERE0009_RS25935, BCERE0009_RS00535, BCERE0009_RS22615, BCERE0009_RS21315, BCERE0009_RS00515, BCERE0009_RS21560, BCERE0009_RS17730, BCERE0009_RS00540, BCERE0009_RS00435, BCERE0009_RS00580, BCERE0009_RS00385, BCERE0009_RS21625, BCERE0009_RS00490, BCERE0009_RS00665, BCERE0009_RS00140, BCERE0009_RS17645, BCERE0009_RS00545, BCERE0009_RS00505, BCERE0009_RS00500, BCERE0009_RS21240, BCERE0009_RS01445, BCERE0009_RS00560, BCERE0009_RS00655, BCERE0009_RS00615, BCERE0009_RS18130, BCERE0009_RS00605, BCERE0009_RS21620, BCERE0009_RS00345, BCERE0009_RS00550, BCERE0009_RS20560, BCERE0009_RS00555, BCERE0009_RS00415, BCERE0009_RS00030, BCERE0009_RS25080, BCERE0009_RS21305, BCERE0009_RS01450, BCERE0009_RS00470, BCERE0009_RS00520, BCERE0009_RS20485, BCERE0009_RS00390, BCERE0009_RS15110, BCERE0009_RS05370, BCERE0009_RS00475, BCERE0009_RS19780, BCERE0009_RS20305, BCERE0009_RS01455, BCERE0009_RS19570, BCERE0009_RS10035, BCERE0009_RS25390, BCERE0009_RS00480, BCERE0009_RS22205, BCERE0009_RS00510, BCERE0009_RS17710, BCERE0009_RS00430, BCERE0009_RS21555, BCERE0009_RS00460, WP_000655433.1, BCERE0009_RS00275, BCERE0009_RS19505, BCERE0009_RS00465, BCERE0009_RS00525, BCERE0009_RS17990, BCERE0009_RS10015, BCERE0009_RS00485, BCERE0009_RS00610, WP_000978791.1, BCERE0009_RS17845, BCERE0009_RS00495, BCERE0009_RS22170, BCERE0009_RS24045, BCERE0009_RS17550, BCERE0009_RS26015, BCERE0009_RS00575, BCERE0009_RS26030, BCERE0009_RS10730, BCERE0009_RS21635, BCERE0009_RS10000, BCERE0009_RS20555, BCERE0009_RS21565, BCERE0009_RS00530, BCERE0009_RS25830, BCERE0009_RS09980, BCERE0009_RS17715, BCERE0009_RS00595, BCERE0009_RS00590, WP_000564259.1, BCERE0009_RS17755, WP_001146870.1, BCERE0009_RS17590, WP_000728894.1, BCERE0009_RS25940, BCERE0009_RS25825, BCERE0009_RS00420, BCERE0009_RS19650, WP_000764060.1, BCERE0009_RS06495